Sulfur metabolism - Actinoplanes sp. L3-i22
KEGG pathway actl00920
Organism: Actinoplanes sp. L3-i22 (Prokaryotes > Bacteria > Actinomycetota > Actinoplanes)
Genes are placed on KEGG's reference pathway by orthology. The organism may not use every step.
Class: Metabolism > Energy metabolism

Sulfur is an essential element for life and the metabolism of organic sulfur compounds plays an important role in the global sulfur cycle. Sulfur occurs in various oxidation states ranging from +6 in sulfate to -2 in sulfide (H2S). Sulfate reduction can occur in both an energy consuming assimilatory pathway and an energy producing dissimilatory pathway. The assimilatory pathway, which is found in a wide range of organisms, produces reduced sulfur compounds for the biosynthesis of S-containing amino acids and does not lead to direct excretion of sulfide. In the dissimilatory pathway, which is restricted to obligatory anaerobic bacterial and archaeal lineages, sulfate (or sulfur) is the terminal electron acceptor of the respiratory chain producing large quantities of inorganic sulfide. Both pathways start from the activation of sulfate by reaction with ATP to form adenylyl sulfate (APS). In the assimilatory pathway APS is converted to 3'-phosphoadenylyl sulfate (PAPS) and then reduced to sulfite, and sulfite is further reduced to sulfide by the assimilatory sulfite reductase. In the dissimilatory pathway APS is directly reduced to sulfite, and sulfite is further reduced to sulfide by the dissimilatory sulfite reductase. The capacity for oxidation of sulfur is quite widespread among bacteria and archaea, comprising phototrophs and chemolithoautotrophs. The SOX (sulfur-oxidation) system is a well-known sulfur oxidation pathway and is found in both photosynthetic and non-photosynthetic sulfur-oxidizing bacteria. Green sulfur bacteria and purple sulfur bacteria carry out anoxygenic photosynthesis with reduced sulfur compounds such as sulfide and elemental sulfur, as well as thiosulfate (in some species with the SOX system), as the electron donor for photoautotrophic growth. In some chemolithoautotrophic sulfur oxidizers (such as Thiobacillus denitrificans), it has been suggested that dissimilatory sulfur reduction enzymes operate in the reverse direction, forming a sulfur oxidation pathway from sulfite to APS and then to sulfate.

## Assimilatory sulfate reduction, sulfate => H2S (module M00176, partly present)
(1) Sulfate <=> Adenylyl sulfate. ATP + Sulfate <=> Diphosphate + Adenylyl sulfate (R00529, EC 2.7.7.4). Catalysed by sulfate adenylyltransferase subunit 1: L3i22_101160; sulfate adenylyltransferase subunit 2: L3i22_101170; sulfate adenylyltransferase: sopT (L3i22_007730).
(2) Adenylyl sulfate => 3'-Phosphoadenylyl sulfate. Reaction R00509. No gene is listed for this step.
(3) 3'-Phosphoadenylyl sulfate => Sulfite. Thioredoxin + 3'-Phosphoadenylyl sulfate <=> Thioredoxin disulfide + Sulfite + Adenosine 3',5'-bisphosphate (R02021, EC 1.8.4.8). Catalysed by phosphoadenosine phosphosulfate reductase: cysH (L3i22_098840).
(4) Sulfite <=> Hydrogen sulfide. Hydrogen sulfide + 3 NADP+ + 3 H2O <=> Sulfite + 3 NADPH + 3 H+ (R00858, EC 1.8.1.2). Catalysed by sulfite reductase (NADPH) flavoprotein alpha-component: L3i22_105540. Alternatively: Hydrogen sulfide + 6 Oxidized ferredoxin + 3 H2O <=> Sulfite + 6 Reduced ferredoxin + 6 H+ (R00859, EC 1.8.7.1). Catalysed by sulfite reductase (ferredoxin): nirA (L3i22_098860).

## Further reactions
- Thiosulfate => Tetrathionate. 2 Thiosulfate + Decylubiquinone <=> Tetrathionate + Decylubiquinol (R07177, EC 1.8.5.2). Catalysed by thiosulfate dehydrogenase (quinone) large subunit: L3i22_024860, L3i22_044740.
- 3'-Phosphoadenylyl sulfate => Adenylyl sulfate. 3'-Phosphoadenylyl sulfate + H2O <=> Adenylyl sulfate + Orthophosphate (R00508, EC 3.1.3.7). Catalysed by 3'(2'), 5'-bisphosphate nucleotidase: L3i22_101180; bifunctional oligoribonuclease and PAP phosphatase NrnA: L3i22_095330.
- O-Succinyl-L-homoserine + Hydrogen sulfide => Succinate + L-Homocysteine. O-Succinyl-L-homoserine + Hydrogen sulfide <=> L-Homocysteine + Succinate (R01288, EC 2.5.1.48). Catalysed by cystathionine gamma-synthase: L3i22_008220.
- Hydrogen sulfide => Polysulfide. n Hydrogen sulfide + n Quinone <=> Polysulfide + n Hydroquinone (R10152, EC 1.8.5.4). Catalysed by sulfide:quinone oxidoreductase: L3i22_004680, L3i22_045160.
- Methanethiol => Dimethyl sulfide. S-Adenosyl-L-methionine + Methanethiol <=> S-Adenosyl-L-homocysteine + Dimethyl sulfide (R11546, EC 2.1.1.334). Catalysed by methanethiol S-methyltransferase: L3i22_034560.
- Thiosulfate => Sulfite. Thiosulfate + Cyanide ion <=> Sulfite + Thiocyanate (R01931, EC 2.8.1.1). Catalysed by thiosulfate/3-mercaptopyruvate sulfurtransferase: sseA (L3i22_000220), L3i22_006080, L3i22_019990, L3i22_103070.
- L-Homoserine => O-Succinyl-L-homoserine. Succinyl-CoA + L-Homoserine <=> CoA + O-Succinyl-L-homoserine (R01777, EC 2.3.1.46). Catalysed by homoserine O-acetyltransferase/O-succinyltransferase: metX (L3i22_063170).
- Alkanesulfonate => Sulfite. Alkanesulfonate + Reduced FMN + Oxygen <=> Aldehyde + FMN + Sulfite + H2O (R07210, EC 1.14.14.5). Catalysed by FMN reductase: L3i22_029700, L3i22_090900; alkanesulfonate monooxygenase: L3i22_027780, L3i22_032040, L3i22_069170.
- Methanesulfonic acid => Sulfite. Methanesulfonic acid + Reduced FMN + Oxygen <=> FMN + Sulfite + H2O + Formaldehyde (R10206, EC 1.14.14.34, 1.14.14.5). Catalysed by FMN reductase: L3i22_029700, L3i22_090900; alkanesulfonate monooxygenase: L3i22_027780, L3i22_032040, L3i22_069170.

## Other genes on the map
- L3i22_027200: sulfonate transport system permease protein [K15554]
- L3i22_027210: ABC transporter ATP-binding protein [K15555; EC 7.6.2.14]
- L3i22_027220: sulfonate transport system substrate-binding protein [K15553]
- L3i22_027550: putative ABC transporter, ATP-binding protein [K10831; EC 7.6.2.7]
- L3i22_027560: taurine transport system substrate-binding protein [K15551]
- L3i22_027570: taurine transport system permease protein [K15552]
- ssuA (L3i22_049270): nitrate ABC transporter substrate-binding protein [K15553]
- ssuC (L3i22_049280): ABC transporter permease [K15554]
- ssuB (L3i22_049290): mannosyltransferase [K15555; EC 7.6.2.14]
- L3i22_099410: sulfonate transport system substrate-binding protein [K15553]
- L3i22_099420: ABC transporter ATP-binding protein [K15555; EC 7.6.2.14]
- ssuC (L3i22_099430): sulfate ABC transporter permease [K15554]

## Compounds on the reference map, across all species
Acetate; Succinate; 3'-Phosphoadenylyl sulfate; Adenosine 3',5'-bisphosphate; Sulfate; L-Serine; L-Methionine; Acetaldehyde; Sulfur; Sulfite; L-Cysteine; L-Homocysteine; Propanoate; Adenylyl sulfate; Taurine; L-Homoserine; Hydrogen sulfide; Thiosulfate; Methanethiol; Acrylic acid; Dimethyl sulfide; Propenoyl-CoA; O-Acetyl-L-serine; 3-Hydroxypropanoate; O-Succinyl-L-homoserine; 4-Methylthio-2-oxobutanoic acid; Trithionate; Tetrathionate; S-Methyl-L-methionine; 2-(Methylthio)ethanesulfonate; S,S-Dimethyl-beta-propiothetin; 3-(Methylthio)propanoate; Dimethyl sulfone; Dimethyl sulfoxide; Methanesulfonic acid; Alkanesulfonate; S-Sulfanylglutathione; Polysulfide; 3-(Methylthio)propanoyl-CoA; 3-(Methylthio)acryloyl-CoA; (2R)-2-Hydroxy-4-(methylsulfanyl)butanoate; (2R)-4-(Dimethylsulfaniumyl)-2-hydroxybutanoate; Protein-trisulfide; 3-Aminopropyl(dimethyl)sulfanium; 3-Dimethylsulfoniopropionaldehyde

## Related pathways
- Glycine, serine and threonine metabolism; Cysteine and methionine metabolism; Propanoate metabolism; Methane metabolism; Other carbon fixation pathways
